Reactions with no subsystem in Limosilactobacillus fermentum (part 1 of 2)
Subsystem of Lactobacillus fermentum strain DSM 20055 (Tjmoutinho/Lactobacillus), a genome-scale metabolic model of Limosilactobacillus fermentum. It holds 284 reactions and 213 genes.

1. N-Acyl-L-aspartate amidohydrolase, EC 3.5.1.15
   H2O + N-Acyl-L-aspartate ⇌ L-Aspartate + Carboxylic acid  (cytosol)
   Genes: 1613__SBML_DOT(SBML_DOT__peg_._1190

2. aminopeptidase, EC 3.4.13.18
   H2O + gly-asp-L ⇌ Glycine + L-Aspartate  (cytosol)
   Genes: 1613__SBML_DOT(SBML_DOT__peg_._149 or 1613__SBML_DOT(SBML_DOT__peg_._381

3. Gly-Phe aminopeptidase, EC 3.4.11.2
   H2O + Gly-Phe ⇌ Glycine + L-Phenylalanine  (cytosol)
   Genes: 1613__SBML_DOT(SBML_DOT__peg_._149 or 1613__SBML_DOT(SBML_DOT__peg_._381

4. aminopeptidase, EC 3.4.13.18
   H2O + L-alanylglycine ⇌ Glycine + L-Alanine  (cytosol)
   Genes: 1613__SBML_DOT(SBML_DOT__peg_._149 or 1613__SBML_DOT(SBML_DOT__peg_._381

5. Gly-Try aminopeptidase, EC 3.4.11.2
   H2O + Gly-Tyr ⇌ Glycine + L-Tyrosine  (cytosol)
   Genes: 1613__SBML_DOT(SBML_DOT__peg_._149 or 1613__SBML_DOT(SBML_DOT__peg_._381

6. aminopeptidase, EC 3.4.13.18
   H2O + Gly-Gln ⇌ Glycine + L-Glutamine  (cytosol)
   Genes: 1613__SBML_DOT(SBML_DOT__peg_._149 or 1613__SBML_DOT(SBML_DOT__peg_._381

7. Gly-Cys aminopeptidase, EC 3.4.11.2
   H2O + Gly-Cys ⇌ Glycine + L-Cysteine  (cytosol)
   Genes: 1613__SBML_DOT(SBML_DOT__peg_._149 or 1613__SBML_DOT(SBML_DOT__peg_._381

8. methionyl aminopeptidase
   H2O + gly-glu-L ⇌ L-Glutamate + Glycine  (cytosol)
   Genes: 1613__SBML_DOT(SBML_DOT__peg_._149 or 1613__SBML_DOT(SBML_DOT__peg_._381

9. 10-Formyltetrahydrofolate:L-glutamate ligase (ADP-forming), EC 6.3.2.12, 6.3.2.17
   ATP + L-Glutamate + 10-Formyltetrahydrofolate → ADP + Phosphate + H+ + 10-Formyl-THF-L-glutamate  (cytosol)
   Genes: (1613__SBML_DOT(SBML_DOT__peg_._1058 or 1613__SBML_DOT(SBML_DOT__peg_._1608) and (1613__SBML_DOT(SBML_DOT__peg_._1058 or 1613__SBML_DOT(SBML_DOT__peg_._1608)

10. methionyl aminopeptidase
   H2O + ala-L-glu-L ⇌ L-Glutamate + L-Alanine  (cytosol)
   Genes: 1613__SBML_DOT(SBML_DOT__peg_._149 or 1613__SBML_DOT(SBML_DOT__peg_._381

11. 4-Hydroxy-L-glutamate:2-oxoglutarate aminotransferase, EC 2.6.1.23
   2-Oxoglutarate + 4-Hydroxy-L-glutamate ⇌ L-Glutamate + 4-Hydroxy-2-oxoglutarate  (cytosol)
   Genes: 1613__SBML_DOT(SBML_DOT__peg_._1162 or 1613__SBML_DOT(SBML_DOT__peg_._271 or 1613__SBML_DOT(SBML_DOT__peg_._64

12. ATP:L-glutamate 1-phosphotransferase, EC 2.7.2.13
   ATP + L-Glutamate + H+ ⇌ ADP + L-Glutamyl 1-phosphate  (cytosol)
   Genes: 1613__SBML_DOT(SBML_DOT__peg_._651

13. GramPositiveBiomass auto biomass
   41.2914 ATP + 0.00793966 NAD + 0.00793966 NADP + 0.00793966 CoA + 0.00793966 FAD + 0.00793966 Pyridoxal phosphate + 0.00793966 S-Adenosyl-L-methionine + 0.261005 L-Glutamate + 0.00793966 Heme + 0.00793966 Mn2+ + 0.409331 Glycine + 0.00793966 Zn2+ + 0.267561 L-Alanine + 0.0424026 GTP + 0.323695 L-Lysine + 0.148326 L-Aspartate + 0.00793966 GSH + 0.00793966 Sulfate + 0.193398 L-Arginine + 0.0261242 CTP + 0.261005 L-Glutamine + 0.216753 L-Serine + 0.00793966 TPP + 0.00793966 Cu2+ + 0.113498 L-Methionine + 0.0282247 UTP + 0.00793966 Ca2+ + 0.0544956 L-Tryptophan + 0.176189 L-Phenylalanine + 41.257 H+ + 0.11104 L-Tyrosine + 0.056954 L-Cysteine + 0.00793966 Tetrahydrofolate + 0.00793966 Cl- + 0.34746 L-Leucine + 0.0128936 dATP + 0.00793966 Putrescine + 0.0819482 L-Histidine + 0.161028 L-Proline + 0.148326 L-Asparagine + 0.00793966 Co2+ + 0.307716 L-Valine + 0.186842 L-Threonine + 0.00793966 Calomide + 0.00793966 10-Formyltetrahydrofolate + 0.00793966 K+ + 0.00793966 Riboflavin + 0.0139792 dGTP + 0.00793966 Mg + 0.00793966 Spermidine + 0.270429 L-Isoleucine + 0.00793966 5-Methyltetrahydrofolate + 0.0139792 dCTP + 0.0128936 TTP + 0.00793966 Siroheme + 0.00180606 Bactoprenyl diphosphate + 0.00793966 Fe2+ + 0.00793966 fe3 + 0.00180606 tcam + 0.00793966 ACP + 0.00793966 2-Demethylmenaquinone 8 + 0.00793966 Menaquinone 8 + 0.00858713 phosphatidylethanolamine dioctadecanoyl + 0.00858713 Phosphatidylglycerol dioctadecanoyl + 0.00793966 Ubiquinone-8 + 0.00180606 Peptidoglycan polymer (n subunits) + 0.00180606 glycerol teichoic acid (n=45), linked, unsubstituted + 0.00180606 glycerol teichoic acid (n=45), linked, D-ala substituted + 0.00180606 glycerol teichoic acid (n=45), linked, glucose substituted + 0.00858713 Diisoheptadecanoylphosphatidylethanolamine + 0.00858713 Dianteisoheptadecanoylphosphatidylethanolamine + 0.00858713 Diisoheptadecanoylphosphatidylglycerol + 0.00858713 Dianteisoheptadecanoylphosphatidylglycerol + 0.00180606 Stearoyllipoteichoic acid (n=24), linked, unsubstituted + 0.00180606 Isoheptadecanoyllipoteichoic acid (n=24), linked, unsubstituted + 0.00180606 Anteisoheptadecanoyllipoteichoic acid (n=24), linked, unsubstituted + 0.00180606 Stearoyllipoteichoic acid (n=24), linked, glucose substituted + 0.00180606 Isoheptadecanoyllipoteichoic acid (n=24), linked, glucose substituted + 0.00180606 Anteisoheptadecanoyllipoteichoic acid (n=24), linked, glucose substituted + 0.00180606 Stearoyllipoteichoic acid (n=24), linked, N-acetyl-D-glucosamine + 0.00180606 Isoheptadecanoyllipoteichoic acid (n=24), linked, N-acetyl-D-glucosamine + 0.00180606 Anteisoheptadecanoyllipoteichoic acid (n=24), linked, N-acetyl-D-glucosamine + 0.00180606 Stearoyllipoteichoic acid (n=24), linked, D-alanine substituted + 0.00180606 Isoheptadecanoyllipoteichoic acid (n=24), linked, D-alanine substituted + 0.00180606 Anteisoheptadecanoyllipoteichoic acid (n=24), linked, D-alanine substituted + 0.00858713 Stearoylcardiolipin (B. subtilis) + 0.00858713 Isoheptadecanoylcardiolipin (B. subtilis) + 0.00858713 Anteisoheptadecanoylcardiolipin (B. subtilis) + Protein biosynthesis + DNA replication + RNA transcription → 45.354 H2O + 41.257 ADP + 41.2491 Phosphate + 0.184892 PPi + 0.00793966 Dimethylbenzimidazole + 0.00793966 Cobinamide + Biomass + 0.00793966 apo-ACP + 0.00722423 Peptidoglycan polymer (n-1 subunits)  (cytosol)

14. Peptidoglycan subunit synthesis
   Undecaprenyl-diphospho-N-acetylmuramoyl--N-acetylglucosamine-L-ala-D-glu-meso-2-6-diaminopimeloyl-D-ala-D-ala + Peptidoglycan polymer (n-1 subunits) ⇌ Bactoprenyl diphosphate + Peptidoglycan polymer (n subunits)  (cytosol)
   Genes: 1613__SBML_DOT(SBML_DOT__peg_._1614 or 1613__SBML_DOT(SBML_DOT__peg_._541

15. Teichoic acid (glucose substituted) export, EC 3.6.3.40
   Prenol-45n teichoic acid-glucose substituted + Peptidoglycan polymer (n-1 subunits) → H+ + Undecaprenylphosphate + glycerol teichoic acid (n=45), linked, glucose substituted  (cytosol)

16. Teichoic acid (D-alanine substituted) export, EC 3.6.3.40
   Prenol-45n teichoic acid-alanine substituted + Peptidoglycan polymer (n-1 subunits) → H+ + Undecaprenylphosphate + glycerol teichoic acid (n=45), linked, D-ala substituted  (cytosol)

17. Teichoic acid (unsubstituted) export, EC 3.6.3.40
   Prenol-45n teichoic acid + Peptidoglycan polymer (n-1 subunits) → H+ + Undecaprenylphosphate + glycerol teichoic acid (n=45), linked, unsubstituted  (cytosol)

18. methionyl aminopeptidase
   H2O + ala-L-Thr-L ⇌ L-Alanine + L-Threonine  (cytosol)
   Genes: 1613__SBML_DOT(SBML_DOT__peg_._149 or 1613__SBML_DOT(SBML_DOT__peg_._381

19. aminopeptidase, EC 3.4.13.18
   H2O + Ala-Gln ⇌ L-Alanine + L-Glutamine  (cytosol)
   Genes: 1613__SBML_DOT(SBML_DOT__peg_._149 or 1613__SBML_DOT(SBML_DOT__peg_._381

20. aminopeptidase, EC 3.4.13.18
   H2O + ala-L-asp-L ⇌ L-Alanine + L-Aspartate  (cytosol)
   Genes: 1613__SBML_DOT(SBML_DOT__peg_._149 or 1613__SBML_DOT(SBML_DOT__peg_._381

21. aminopeptidase, EC 3.4.13.18
   H2O + Ala-His ⇌ L-Alanine + L-Histidine  (cytosol)
   Genes: 1613__SBML_DOT(SBML_DOT__peg_._149 or 1613__SBML_DOT(SBML_DOT__peg_._381

22. methionyl aminopeptidase
   H2O + H+ + met-L-ala-L ⇌ L-Alanine + L-Methionine  (cytosol)
   Genes: 1613__SBML_DOT(SBML_DOT__peg_._149 or 1613__SBML_DOT(SBML_DOT__peg_._381

23. aminopeptidase, EC 3.4.13.18
   H2O + Gly-Met ⇌ Glycine + L-Methionine  (cytosol)
   Genes: 1613__SBML_DOT(SBML_DOT__peg_._149 or 1613__SBML_DOT(SBML_DOT__peg_._381

24. Gly-Leu aminopeptidase, EC 3.4.11.2
   H2O + Gly-Leu ⇌ Glycine + L-Leucine  (cytosol)
   Genes: 1613__SBML_DOT(SBML_DOT__peg_._149 or 1613__SBML_DOT(SBML_DOT__peg_._381

25. Glycodeoxycholate amidohydrolase, EC 3.5.1.24
   H2O + Glycodeoxycholate ⇌ Glycine + Deoxycholate  (cytosol)
   Genes: 1613__SBML_DOT(SBML_DOT__peg_._178 or 1613__SBML_DOT(SBML_DOT__peg_._344

26. methionyl aminopeptidase
   H2O + gly-asn-L ⇌ Glycine + L-Asparagine  (cytosol)
   Genes: 1613__SBML_DOT(SBML_DOT__peg_._149 or 1613__SBML_DOT(SBML_DOT__peg_._381

27. Taurodeoxycholate amidohydrolase, EC 3.5.1.24
   H2O + Taurodeoxycholate ⇌ Taurine + Deoxycholate  (cytosol)
   Genes: 1613__SBML_DOT(SBML_DOT__peg_._178 or 1613__SBML_DOT(SBML_DOT__peg_._344

28. thiazole phosphate synthesis
   ATP + L-Tyrosine + L-Cysteine + 1-deoxy-D-xylulose5-phosphate → H2O + CO2 + PPi + AMP + L-Alanine + 2 H+ + 4-Methyl-5--2-phosphoethyl-thiazole + 4-Hydroxy-benzylalcohol  (cytosol)
   Genes: 1613__SBML_DOT(SBML_DOT__peg_._1042

29. O-Succinyl-L-homoserine succinate-lyase (adding cysteine), EC 2.5.1.48
   Succinate + H+ + Cystathionine ⇌ L-Cysteine + O-Succinyl-L-homoserine  (cytosol)
   Genes: 1613__SBML_DOT(SBML_DOT__peg_._357

30. O-Acylcarnitine acylhydrolase, EC 3.1.1.28
   H2O + O-Acylcarnitine ⇌ Carboxylic acid + H+ + Carnitine  (cytosol)
   Genes: 1613__SBML_DOT(SBML_DOT__peg_._1357 or 1613__SBML_DOT(SBML_DOT__peg_._1478

31. Acyl-CoA hydrolase, EC 3.1.2.18, 3.1.2.19, 3.1.2.20
   H2O + Acyl-CoA ⇌ CoA + Carboxylic acid + 2 H+  (cytosol)
   Genes: 1613__SBML_DOT(SBML_DOT__peg_._1374

32. palmitoyl-lipoteichoic acid synthesis (n=24), linked, glucose substituted, EC 2.4.1.52
   24 UDP-glucose + Palmitoyllipoteichoic acid (n=24), linked, unsubstituted ⇌ 24 UDP + Palmitoyllipoteichoic acid (n=24), linked, glucose substituted  (cytosol)
   Genes: 1613__SBML_DOT(SBML_DOT__peg_._962 or 1613__SBML_DOT(SBML_DOT__peg_._963

33. (S,S)-Butane-2,3-diol:NAD+ oxidoreductase
   NAD + (S,S)-2,3-Butanediol ⇌ NADH + H+ + (S)-Acetoin  (cytosol)
   Genes: 1613__SBML_DOT(SBML_DOT__peg_._91

34. [Acyl-carrier-protein] acetyltransferase
   CoA + Myristoyl-ACP ⇌ Myristoyl-CoA + ACP  (cytosol)
   Genes: 1613__SBML_DOT(SBML_DOT__peg_._55

35. stearyl-ACP:[acyl-carrier-protein] transferase, EC 2.3.1.3
   CoA + H+ + Octodecanoyl-ACP ⇌ strcoa + ACP  (cytosol)
   Genes: 1613__SBML_DOT(SBML_DOT__peg_._55

36. 13-methyl-tetra-decanoyl-ACP:[acyl-carrier-protein] transferase, EC 2.3.1.0
   CoA + 2 H+ + 13-methyl-tetra-decanoyl-ACP ⇌ fa3coa + ACP  (cytosol)
   Genes: 1613__SBML_DOT(SBML_DOT__peg_._55

37. 2-methylbutanoyl-CoA:[acyl-carrier-protein] transferase, EC 2.3.1.0
   2-Methylbutyryl-CoA + ACP ⇌ CoA + H+ + 2-methylbutyryl-ACP  (cytosol)
   Genes: 1613__SBML_DOT(SBML_DOT__peg_._55

38. 4-methyl-3-oxo-hexanoyl-ACP:malonyl-[acyl-carrier-protein] C-acyltransferase (decarboxylating), EC 2.3.1.0
   Malonyl-acyl-carrierprotein- + 2-methylbutyryl-ACP → CO2 + ACP + 4-methyl-3-oxo-hexanoyl-ACP  (cytosol)
   Genes: 1613__SBML_DOT(SBML_DOT__peg_._53 and 1613__SBML_DOT(SBML_DOT__peg_._57

39. 2-methylpropionyl-CoA:[acyl-carrier-protein] transferase, EC 2.3.1.0
   Isobutyryl-CoA + ACP ⇌ CoA + H+ + isobutyryl-ACP  (cytosol)
   Genes: 1613__SBML_DOT(SBML_DOT__peg_._55

40. 2-methylpropionyl-ACP:malonyl-[acyl-carrier-protein] C-acyltransferase (decarboxylating), EC 2.3.1.0
   Malonyl-acyl-carrierprotein- + isobutyryl-ACP → CO2 + ACP + 4-methyl-3-oxo-pentanoyl-ACP  (cytosol)
   Genes: 1613__SBML_DOT(SBML_DOT__peg_._53 and 1613__SBML_DOT(SBML_DOT__peg_._57

41. 14-methyl-hexa-decanoyl-ACP:[acyl-carrier-protein] transferase, EC 2.3.1.0
   CoA + 2 H+ + 14-methyl-hexa-decanoyl-ACP ⇌ fa12coa + ACP  (cytosol)
   Genes: 1613__SBML_DOT(SBML_DOT__peg_._55

42. anteisoheptadecanoyl-glycerol-3-phosphate O-acyltransferase, EC 2.3.1.15
   Glycerol-3-phosphate + fa12coa → CoA + 1-anteisoheptadecanoyl-sn-glycerol 3-phosphate  (cytosol)

43. anteisoheptadecanoyl-1-acylglycerol-3-phosphate O-acyltransferase, EC 2.3.1.51
   fa12coa + 1-anteisoheptadecanoyl-sn-glycerol 3-phosphate → CoA + H+ + 1,2-dianteisoheptadecanoyl-sn-glycerol 3-phosphate  (cytosol)

44. anteisoheptadecanoyl-Diacylglycerol kinase, EC 2.7.1.107
   ATP + 1,2-Dianteisoheptadecanoyl-sn-glycerol ⇌ ADP + 1,2-dianteisoheptadecanoyl-sn-glycerol 3-phosphate  (cytosol)
   Genes: 1613__SBML_DOT(SBML_DOT__peg_._335

45. anteisoheptadecanoyl-phosphatidate cytidylyltransferase, EC 2.7.7.41
   CTP + 1,2-dianteisoheptadecanoyl-sn-glycerol 3-phosphate ⇌ PPi + H+ + CDP-1,2-dianteisoheptadecanoylglycerol  (cytosol)
   Genes: 1613__SBML_DOT(SBML_DOT__peg_._474

46. anteisoheptadecanoyl-CDPdiacylglycerol:sn-glycerol-3-phosphate 3-phosphatidyltransferase, EC 2.7.8.5
   Glycerol-3-phosphate + CDP-1,2-dianteisoheptadecanoylglycerol ⇌ CMP + Dianteisoheptadecanoylphosphatidylglycerophosphate  (cytosol)
   Genes: 1613__SBML_DOT(SBML_DOT__peg_._1810

47. anteisoheptadecanoyl-Phosphatidylglycerophosphate phosphohydrolase, EC 3.1.3.27
   H2O + Dianteisoheptadecanoylphosphatidylglycerophosphate → Phosphate + H+ + Dianteisoheptadecanoylphosphatidylglycerol  (cytosol)

48. anteisoheptadecanoyl-cardiolipin synthase
   2 Dianteisoheptadecanoylphosphatidylglycerol → Glycerol + Anteisoheptadecanoylcardiolipin (B. subtilis)  (cytosol)

49. Glycerophosphodiester phosphodiesterase (Glycerophosphoglycerol), EC 3.1.4.46
   H2O + Glycerophosphoglycerol ⇌ H+ + Glycerol-3-phosphate + Glycerol  (cytosol)
   Genes: 1613__SBML_DOT(SBML_DOT__peg_._1574 or 1613__SBML_DOT(SBML_DOT__peg_._950

50. isopentadecanoyl-CDPdiacylglycerol:sn-glycerol-3-phosphate 3-phosphatidyltransferase, EC 2.7.8.5
   Glycerol-3-phosphate + CDP-1,2-diisopentadecanoylglycerol ⇌ CMP + Diisopentadecanoylphosphatidylglycerophosphate  (cytosol)
   Genes: 1613__SBML_DOT(SBML_DOT__peg_._1810

51. anteisopentadecanoyl-CDPdiacylglycerol:sn-glycerol-3-phosphate 3-phosphatidyltransferase, EC 2.7.8.5
   Glycerol-3-phosphate + CDP-1,2-dianteisopentadecanoylglycerol ⇌ CMP + Dianteisopentadecanoylphosphatidylglycerophosphate  (cytosol)
   Genes: 1613__SBML_DOT(SBML_DOT__peg_._1810

52. Phosphatidylglycerol synthase (n-C16:0), EC 2.7.8.5
   Glycerol-3-phosphate + CDP-1,2-dihexadecanoylglycerol ⇌ CMP + Phosphatidylglycerophosphate dihexadecanoyl  (cytosol)
   Genes: 1613__SBML_DOT(SBML_DOT__peg_._1810

53. Phosphatidylglycerol synthase (n-C18:1), EC 2.7.8.5
   Glycerol-3-phosphate + CDP-1,2-dioctadec-11-enoylglycerol ⇌ CMP + Phosphatidylglycerophosphate dioctadec-11-enoyl  (cytosol)
   Genes: 1613__SBML_DOT(SBML_DOT__peg_._1810

54. isohexadecanoyl-CDPdiacylglycerol:sn-glycerol-3-phosphate 3-phosphatidyltransferase, EC 2.7.8.5
   Glycerol-3-phosphate + CDP-1,2-diisohexadecanoylglycerol ⇌ CMP + Diisohexadecanoylphosphatidylglycerophosphate  (cytosol)
   Genes: 1613__SBML_DOT(SBML_DOT__peg_._1810

55. Phosphatidylglycerol synthase (n-C18:0), EC 2.7.8.5
   Glycerol-3-phosphate + CDP-1,2-dioctadecanoylglycerol ⇌ CMP + Phosphatidylglycerophosphate dioctadecanoyl  (cytosol)
   Genes: 1613__SBML_DOT(SBML_DOT__peg_._1810

56. Phosphatidylglycerol synthase (n-C14:1), EC 2.7.8.5
   Glycerol-3-phosphate + CDP-1,2-ditetradec-7-enoylglycerol ⇌ CMP + Phosphatidylglycerophosphate ditetradec-7-enoyl  (cytosol)
   Genes: 1613__SBML_DOT(SBML_DOT__peg_._1810

57. Phosphatidylglycerol synthase (n-C14:0), EC 2.7.8.5
   Glycerol-3-phosphate + CDP-1,2-ditetradecanoylglycerol ⇌ CMP + Phosphatidylglycerophosphate ditetradecanoyl  (cytosol)
   Genes: 1613__SBML_DOT(SBML_DOT__peg_._1810

58. isoheptadecanoyl-CDPdiacylglycerol:sn-glycerol-3-phosphate 3-phosphatidyltransferase, EC 2.7.8.5
   Glycerol-3-phosphate + CDP-1,2-diisoheptadecanoylglycerol ⇌ CMP + Diisoheptadecanoylphosphatidylglycerophosphate  (cytosol)
   Genes: 1613__SBML_DOT(SBML_DOT__peg_._1810

59. isoheptadecanoyl-Phosphatidylglycerophosphate phosphohydrolase, EC 3.1.3.27
   H2O + Diisoheptadecanoylphosphatidylglycerophosphate → Phosphate + H+ + Diisoheptadecanoylphosphatidylglycerol  (cytosol)

60. isoheptadecanoyl-cardiolipin synthase
   2 Diisoheptadecanoylphosphatidylglycerol → Glycerol + Isoheptadecanoylcardiolipin (B. subtilis)  (cytosol)

61. isotetradecanoyl-CDPdiacylglycerol:sn-glycerol-3-phosphate 3-phosphatidyltransferase, EC 2.7.8.5
   Glycerol-3-phosphate + CDP-1,2-diisotetradecanoylglycerol ⇌ CMP + Diisotetradecanoylphosphatidylglycerophosphate  (cytosol)
   Genes: 1613__SBML_DOT(SBML_DOT__peg_._1810

62. Phosphatidylglycerol synthase (n-C12:0), EC 2.7.8.5
   Glycerol-3-phosphate + CDP-1,2-didodecanoylglycerol ⇌ CMP + Phosphatidylglycerophosphate didodecanoyl  (cytosol)
   Genes: 1613__SBML_DOT(SBML_DOT__peg_._1810

63. Phosphatidylglycerol synthase (n-C16:1), EC 2.7.8.5
   Glycerol-3-phosphate + CDP-1,2-dihexadec-9-enoylglycerol ⇌ CMP + Phosphatidylglycerophosphate dihexadec-9-enoyl  (cytosol)
   Genes: 1613__SBML_DOT(SBML_DOT__peg_._1810

64. Lysophospholipase L2 (2-acylglycerophosphotidate, n-C18:0), EC 3.1.1.5
   2 H+ + Glycerol-3-phosphate + ocdca → H2O + 2-octadecanoyl-sn-glycerol 3-phosphate  (cytosol)

65. Phospholipase A1 (phosphatidate, n-C18:0) (periplasm), EC 3.1.1.32
   H+ + ocdca + 2-octadecanoyl-sn-glycerol 3-phosphate → H2O + 1,2-dioctadecanoyl-sn-glycerol 3-phosphate  (cytosol)

66. CDP-diacylglycerol synthetase (n-C18:0), EC 2.7.7.41
   CTP + 1,2-dioctadecanoyl-sn-glycerol 3-phosphate ⇌ PPi + H+ + CDP-1,2-dioctadecanoylglycerol  (cytosol)
   Genes: 1613__SBML_DOT(SBML_DOT__peg_._474

67. diacylglycerol kinase (n-C18:0), EC 2.7.1.107
   ATP + 1,2-Diacyl-sn-glycerol dioctadecanoyl ⇌ ADP + 1,2-dioctadecanoyl-sn-glycerol 3-phosphate  (cytosol)
   Genes: 1613__SBML_DOT(SBML_DOT__peg_._335

68. isoheptadecanoyl-glycerol-3-phosphate O-acyltransferase, EC 2.3.1.15
   Glycerol-3-phosphate + fa11coa → CoA + 1-isoheptadecanoyl-sn-glycerol 3-phosphate  (cytosol)

69. isoheptadecanoyl-1-acylglycerol-3-phosphate O-acyltransferase, EC 2.3.1.51
   fa11coa + 1-isoheptadecanoyl-sn-glycerol 3-phosphate → CoA + H+ + 1,2-diisoheptadecanoyl-sn-glycerol 3-phosphate  (cytosol)

70. isoheptadecanoyl-Diacylglycerol kinase, EC 2.7.1.107
   ATP + 1,2-Diisoheptadecanoyl-sn-glycerol ⇌ ADP + 1,2-diisoheptadecanoyl-sn-glycerol 3-phosphate  (cytosol)
   Genes: 1613__SBML_DOT(SBML_DOT__peg_._335

71. isoheptadecanoyl-phosphatidate cytidylyltransferase, EC 2.7.7.41
   CTP + 1,2-diisoheptadecanoyl-sn-glycerol 3-phosphate ⇌ PPi + H+ + CDP-1,2-diisoheptadecanoylglycerol  (cytosol)
   Genes: 1613__SBML_DOT(SBML_DOT__peg_._474

72. isoheptadecanoyl-CDPdiacylglycerol-serine O-phosphatidyltransferase, EC 2.7.8.8
   L-Serine + CDP-1,2-diisoheptadecanoylglycerol → CMP + 2 H+ + Diisoheptadecanoylphosphatidylserine  (cytosol)

73. isoheptadecanoyl-phosphatidylserine decarboxylase, EC 4.1.1.65
   2 H+ + Diisoheptadecanoylphosphatidylserine → CO2 + Diisoheptadecanoylphosphatidylethanolamine  (cytosol)

74. anteisoheptadecanoyl-CDPdiacylglycerol-serine O-phosphatidyltransferase, EC 2.7.8.8
   L-Serine + CDP-1,2-dianteisoheptadecanoylglycerol → CMP + 2 H+ + Dianteisoheptadecanoylphosphatidylserine  (cytosol)

75. anteisoheptadecanoyl-phosphatidylserine decarboxylase, EC 4.1.1.65
   2 H+ + Dianteisoheptadecanoylphosphatidylserine → CO2 + Dianteisoheptadecanoylphosphatidylethanolamine  (cytosol)

76. 12-methyl-tetra-decanoyl-ACP:[acyl-carrier-protein] transferase, EC 2.3.1.0
   CoA + 2 H+ + 12-methyl-tetra-decanoyl-ACP ⇌ fa4coa + ACP  (cytosol)
   Genes: 1613__SBML_DOT(SBML_DOT__peg_._55

77. 12-methyl-tridecanoyl-ACP:[acyl-carrier-protein] transferase, EC 2.3.1.0
   CoA + 2 H+ + 12-methyl-tridecanoyl-ACP ⇌ fa1coa + ACP  (cytosol)
   Genes: 1613__SBML_DOT(SBML_DOT__peg_._55

78. 15-methyl-hexa-decanoyl-ACP:[acyl-carrier-protein] transferase, EC 2.3.1.0
   CoA + 2 H+ + 15-methyl-hexa-decanoyl-ACP ⇌ fa11coa + ACP  (cytosol)
   Genes: 1613__SBML_DOT(SBML_DOT__peg_._55

79. 14-methyl-pentadecanoyl-ACP:[acyl-carrier-protein] transferase, EC 2.3.1.0
   CoA + 2 H+ + 14-methyl-pentadecanoyl-ACP ⇌ fa6coa + ACP  (cytosol)
   Genes: 1613__SBML_DOT(SBML_DOT__peg_._55

80. 3-methylbutanoyl-CoA:[acyl-carrier-protein] transferase, EC 2.3.1.0
   Isovaleryl-CoA + ACP ⇌ CoA + H+ + isovaleryl-ACP  (cytosol)
   Genes: 1613__SBML_DOT(SBML_DOT__peg_._55

81. 3-methylbutanoyl-ACP:malonyl-[acyl-carrier-protein] C-acyltransferase (decarboxylating), EC 2.3.1.0
   Malonyl-acyl-carrierprotein- + isovaleryl-ACP → CO2 + ACP + 5-methyl-3-oxo-hexanoyl-ACP  (cytosol)
   Genes: 1613__SBML_DOT(SBML_DOT__peg_._53 and 1613__SBML_DOT(SBML_DOT__peg_._57

82. 5-methyl-3-oxo-hexanoyl-ACP:NADP+ oxidoreductase, EC 1.1.1.0
   NADPH + H+ + 5-methyl-3-oxo-hexanoyl-ACP → NADP + 5-methyl-3-hydroxy-hexanoyl-ACP  (cytosol)

83. 5-methyl-3-hydroxy-hexanoyl-ACP hydro-lyase, EC 4.2.1.0
   5-methyl-3-hydroxy-hexanoyl-ACP → H2O + 5-methyl-trans-hex-2-enoyl-ACP  (cytosol)

84. 5-methyl-trans-hex-2-enoyl-ACP:NAD+ oxidoreductase (A-specific), EC 1.3.1.0
   NADH + H+ + 5-methyl-trans-hex-2-enoyl-ACP → NAD + 5-methyl-hexanoyl-ACP  (cytosol)
   Genes: 1613__SBML_DOT(SBML_DOT__peg_._47

85. 5-methyl-hexanoyl-ACP:malonyl-[acyl-carrier-protein] C-acyltransferase (decarboxylating), EC 2.3.1.0
   Malonyl-acyl-carrierprotein- + 5-methyl-hexanoyl-ACP → CO2 + ACP + 7-methyl-3-oxo-octanoyl-ACP  (cytosol)
   Genes: 1613__SBML_DOT(SBML_DOT__peg_._53 and 1613__SBML_DOT(SBML_DOT__peg_._57

86. 7-methyl-3-oxo-octanoyl-ACP:NADP+ oxidoreductase, EC 1.1.1.0
   NADPH + H+ + 7-methyl-3-oxo-octanoyl-ACP → NADP + 7-methyl-3-hydroxy-octanoyl-ACP  (cytosol)

87. 7-methyl-3-hydroxy-octanoyl-ACP hydro-lyase, EC 4.2.1.0
   7-methyl-3-hydroxy-octanoyl-ACP → H2O + 7-methyl-trans-oct-2-enoyl-ACP  (cytosol)

88. 7-methyl-trans-oct-2-enoyl-ACP:NAD+ oxidoreductase (A-specific), EC 1.3.1.0
   NADH + H+ + 7-methyl-trans-oct-2-enoyl-ACP → NAD + 7-methyl-octanoyl-ACP  (cytosol)
   Genes: 1613__SBML_DOT(SBML_DOT__peg_._47

89. 7-methyl-octanoyl-ACP:malonyl-[acyl-carrier-protein] C-acyltransferase (decarboxylating), EC 2.3.1.0
   Malonyl-acyl-carrierprotein- + 7-methyl-octanoyl-ACP → CO2 + ACP + 9-methyl-3-oxo-decanoyl-ACP  (cytosol)
   Genes: 1613__SBML_DOT(SBML_DOT__peg_._53 and 1613__SBML_DOT(SBML_DOT__peg_._57

90. 9-methyl-3-oxo-decanoyl-ACP:NADP+ oxidoreductase, EC 1.1.1.0
   NADPH + H+ + 9-methyl-3-oxo-decanoyl-ACP → NADP + 9-methyl-3-hydroxy-decanoyl-ACP  (cytosol)

91. 9-methyl-3-hydroxy-decanoyl-ACP hydro-lyase, EC 4.2.1.0
   9-methyl-3-hydroxy-decanoyl-ACP → H2O + 9-methyl-trans-dec-2-enoyl-ACP  (cytosol)

92. 9-methyl-trans-dec-2-enoyl-ACP:NAD+ oxidoreductase (A-specific), EC 1.3.1.0
   NADH + H+ + 9-methyl-trans-dec-2-enoyl-ACP → NAD + 9-methyl-decanoyl-ACP  (cytosol)
   Genes: 1613__SBML_DOT(SBML_DOT__peg_._47

93. 9-methyl-decanoyl-ACP:malonyl-[acyl-carrier-protein] C-acyltransferase (decarboxylating), EC 2.3.1.0
   Malonyl-acyl-carrierprotein- + 9-methyl-decanoyl-ACP → CO2 + ACP + 11-methyl-3-oxo-dodecanoyl-ACP  (cytosol)
   Genes: 1613__SBML_DOT(SBML_DOT__peg_._53 and 1613__SBML_DOT(SBML_DOT__peg_._57

94. 11-methyl-3-oxo-dodecanoyl-ACP:NADP+ oxidoreductase, EC 1.1.1.0
   NADPH + H+ + 11-methyl-3-oxo-dodecanoyl-ACP → NADP + 11-methyl-3-hydroxy-dodecanoyl-ACP  (cytosol)

95. 11-methyl-3-hydroxy-dodecanoyl-ACP hydro-lyase, EC 4.2.1.0
   11-methyl-3-hydroxy-dodecanoyl-ACP → H2O + 11-methyl-trans-dodec-2-enoyl-ACP  (cytosol)

96. 11-methyl-trans-dodec-2-enoyl-ACP:NAD+ oxidoreductase (A-specific), EC 1.3.1.0
   NADH + H+ + 11-methyl-trans-dodec-2-enoyl-ACP → NAD + 11-methyl-dodecanoyl-ACP  (cytosol)
   Genes: 1613__SBML_DOT(SBML_DOT__peg_._47

97. 11-methyl-dodecanoyl-ACP:malonyl-[acyl-carrier-protein] C-acyltransferase (decarboxylating), EC 2.3.1.0
   Malonyl-acyl-carrierprotein- + 11-methyl-dodecanoyl-ACP → CO2 + ACP + 13-methyl-3-oxo-tetra-decanoyl-ACP  (cytosol)
   Genes: 1613__SBML_DOT(SBML_DOT__peg_._53 and 1613__SBML_DOT(SBML_DOT__peg_._57

98. 13-methyl-3-oxo-tetra-decanoyl-ACP:NADP+ oxidoreductase, EC 1.1.1.0
   NADPH + H+ + 13-methyl-3-oxo-tetra-decanoyl-ACP → NADP + 13-methyl-3-hydroxy-tetra-decanoyl-ACP  (cytosol)

99. 13-methyl-3-hydroxy-tetra-decanoyl-ACP hydro-lyase, EC 4.2.1.0
   13-methyl-3-hydroxy-tetra-decanoyl-ACP → H2O + 13-methyl-trans-tetra-dec-2-enoyl-ACP  (cytosol)

100. 13-methyl-trans-tetra-dec-2-enoyl-ACP:NAD+ oxidoreductase (A-specific), EC 1.3.1.0
   NADH + H+ + 13-methyl-trans-tetra-dec-2-enoyl-ACP → NAD + 13-methyl-tetra-decanoyl-ACP  (cytosol)
   Genes: 1613__SBML_DOT(SBML_DOT__peg_._47

101. 13-methyl-tetra-decanoyl-ACP:malonyl-[acyl-carrier-protein] C-acyltransferase (decarboxylating), EC 2.3.1.0
   Malonyl-acyl-carrierprotein- + 13-methyl-tetra-decanoyl-ACP → CO2 + ACP + 15-methyl-3-oxo-hexa-decanoyl-ACP  (cytosol)
   Genes: 1613__SBML_DOT(SBML_DOT__peg_._53 and 1613__SBML_DOT(SBML_DOT__peg_._57

102. 15-methyl-3-oxo-hexa-decanoyl-ACP:NADP+ oxidoreductase, EC 1.1.1.0
   NADPH + H+ + 15-methyl-3-oxo-hexa-decanoyl-ACP → NADP + 15-methyl-3-hydroxy-hexa-decanoyl-ACP  (cytosol)

103. 15-methyl-3-hydroxy-hexa-decanoyl-ACP hydro-lyase, EC 4.2.1.0
   15-methyl-3-hydroxy-hexa-decanoyl-ACP → H2O + 15-methyl-trans-hexa-dec-2-enoyl-ACP  (cytosol)

104. 15-methyl-trans-hexa-dec-2-enoyl-ACP:NAD+ oxidoreductase (A-specific), EC 1.3.1.0
   NADH + H+ + 15-methyl-trans-hexa-dec-2-enoyl-ACP → NAD + 15-methyl-hexa-decanoyl-ACP  (cytosol)
   Genes: 1613__SBML_DOT(SBML_DOT__peg_._47

105. 4-methyl-3-oxo-hexanoyl-ACP:NADP+ oxidoreductase, EC 1.1.1.0
   NADPH + H+ + 4-methyl-3-oxo-hexanoyl-ACP → NADP + 4-methyl-3-hydroxy-hexanoyl-ACP  (cytosol)

106. 4-methyl-3-hydroxy-hexanoyl-ACP hydro-lyase, EC 4.2.1.0
   4-methyl-3-hydroxy-hexanoyl-ACP → H2O + 4-methyl-trans-hex-2-enoyl-ACP  (cytosol)

107. 4-methyl-trans-hex-2-enoyl-ACP:NAD+ oxidoreductase (A-specific), EC 1.3.1.0
   NADH + H+ + 4-methyl-trans-hex-2-enoyl-ACP → NAD + 4-methyl-hexanoyl-ACP  (cytosol)
   Genes: 1613__SBML_DOT(SBML_DOT__peg_._47

108. 4-methyl-hexanoyl-ACP:malonyl-[acyl-carrier-protein] C-acyltransferase (decarboxylating), EC 2.3.1.0
   Malonyl-acyl-carrierprotein- + 4-methyl-hexanoyl-ACP → CO2 + ACP + 6-methyl-3-oxo-octanoyl-ACP  (cytosol)
   Genes: 1613__SBML_DOT(SBML_DOT__peg_._53 and 1613__SBML_DOT(SBML_DOT__peg_._57

109. 6-methyl-3-oxo-octanoyl-ACP:NADP+ oxidoreductase, EC 1.1.1.0
   NADPH + H+ + 6-methyl-3-oxo-octanoyl-ACP → NADP + 6-methyl-3-hydroxy-octanoyl-ACP  (cytosol)

110. 6-methyl-3-hydroxy-octanoyl-ACP hydro-lyase, EC 4.2.1.0
   6-methyl-3-hydroxy-octanoyl-ACP → H2O + 6-methyl-trans-oct-2-enoyl-ACP  (cytosol)

111. 6-methyl-trans-oct-2-enoyl-ACP:NAD+ oxidoreductase (A-specific), EC 1.3.1.0
   NADH + H+ + 6-methyl-trans-oct-2-enoyl-ACP → NAD + 6-methyl-octanoyl-ACP  (cytosol)
   Genes: 1613__SBML_DOT(SBML_DOT__peg_._47

112. 6-methyl-octanoyl-ACP:malonyl-[acyl-carrier-protein] C-acyltransferase (decarboxylating), EC 2.3.1.0
   Malonyl-acyl-carrierprotein- + 6-methyl-octanoyl-ACP → CO2 + ACP + 8-methyl-3-oxo-decanoyl-ACP  (cytosol)
   Genes: 1613__SBML_DOT(SBML_DOT__peg_._53 and 1613__SBML_DOT(SBML_DOT__peg_._57

113. 8-methyl-3-oxo-decanoyl-ACP:NADP+ oxidoreductase, EC 1.1.1.0
   NADPH + H+ + 8-methyl-3-oxo-decanoyl-ACP → NADP + 8-methyl-3-hydroxy-decanoyl-ACP  (cytosol)

114. 8-methyl-3-hydroxy-decanoyl-ACP hydro-lyase, EC 4.2.1.0
   8-methyl-3-hydroxy-decanoyl-ACP → H2O + 8-methyl-trans-dec-2-enoyl-ACP  (cytosol)

115. 8-methyl-trans-dec-2-enoyl-ACP:NAD+ oxidoreductase (A-specific), EC 1.3.1.0
   NADH + H+ + 8-methyl-trans-dec-2-enoyl-ACP → NAD + 8-methyl-decanoyl-ACP  (cytosol)
   Genes: 1613__SBML_DOT(SBML_DOT__peg_._47

116. 8-methyl-decanoyl-ACP:malonyl-[acyl-carrier-protein] C-acyltransferase (decarboxylating), EC 2.3.1.0
   Malonyl-acyl-carrierprotein- + 8-methyl-decanoyl-ACP → CO2 + ACP + 10-methyl-3-oxo-dodecanoyl-ACP  (cytosol)
   Genes: 1613__SBML_DOT(SBML_DOT__peg_._53 and 1613__SBML_DOT(SBML_DOT__peg_._57

117. 10-methyl-3-oxo-dodecanoyl-ACP:NADP+ oxidoreductase, EC 1.1.1.0
   NADPH + H+ + 10-methyl-3-oxo-dodecanoyl-ACP → NADP + 10-methyl-3-hydroxy-dodecanoyl-ACP  (cytosol)

118. 10-methyl-3-hydroxy-dodecanoyl-ACP hydro-lyase, EC 4.2.1.0
   10-methyl-3-hydroxy-dodecanoyl-ACP → H2O + 10-methyl-trans-dodec-2-enoyl-ACP  (cytosol)

119. 10-methyl-trans-dodec-2-enoyl-ACP:NAD+ oxidoreductase (A-specific), EC 1.3.1.0
   NADH + H+ + 10-methyl-trans-dodec-2-enoyl-ACP → NAD + 10-methyl-dodecanoyl-ACP  (cytosol)
   Genes: 1613__SBML_DOT(SBML_DOT__peg_._47

120. 10-methyl-dodecanoyl-ACP:malonyl-[acyl-carrier-protein] C-acyltransferase (decarboxylating), EC 2.3.1.0
   Malonyl-acyl-carrierprotein- + 10-methyl-dodecanoyl-ACP → CO2 + ACP + 12-methyl-3-oxo-tetra-decanoyl-ACP  (cytosol)
   Genes: 1613__SBML_DOT(SBML_DOT__peg_._53 and 1613__SBML_DOT(SBML_DOT__peg_._57

121. 12-methyl-3-oxo-tetra-decanoyl-ACP:NADP+ oxidoreductase, EC 1.1.1.0
   NADPH + H+ + 12-methyl-3-oxo-tetra-decanoyl-ACP → NADP + 12-methyl-3-hydroxy-tetra-decanoyl-ACP  (cytosol)

122. 12-methyl-3-hydroxy-tetra-decanoyl-ACP hydro-lyase, EC 4.2.1.0
   12-methyl-3-hydroxy-tetra-decanoyl-ACP → H2O + 12-methyl-trans-tetra-dec-2-enoyl-ACP  (cytosol)

123. 12-methyl-trans-tetra-dec-2-enoyl-ACP:NAD+ oxidoreductase (A-specific), EC 1.3.1.0
   NADH + H+ + 12-methyl-trans-tetra-dec-2-enoyl-ACP → NAD + 12-methyl-tetra-decanoyl-ACP  (cytosol)
   Genes: 1613__SBML_DOT(SBML_DOT__peg_._47

124. 12-methyl-tetra-decanoyl-ACP:malonyl-[acyl-carrier-protein] C-acyltransferase (decarboxylating), EC 2.3.1.0
   Malonyl-acyl-carrierprotein- + 12-methyl-tetra-decanoyl-ACP → CO2 + ACP + 14-methyl-3-oxo-hexa-decanoyl-ACP  (cytosol)
   Genes: 1613__SBML_DOT(SBML_DOT__peg_._53 and 1613__SBML_DOT(SBML_DOT__peg_._57

125. 14-methyl-3-oxo-hexa-decanoyl-ACP:NADP+ oxidoreductase, EC 1.1.1.0
   NADPH + H+ + 14-methyl-3-oxo-hexa-decanoyl-ACP → NADP + 14-methyl-3-hydroxy-hexa-decanoyl-ACP  (cytosol)

126. 14-methyl-3-hydroxy-hexa-decanoyl-ACP hydro-lyase, EC 4.2.1.0
   14-methyl-3-hydroxy-hexa-decanoyl-ACP → H2O + 14-methyl-trans-hexa-dec-2-enoyl-ACP  (cytosol)

127. 14-methyl-trans-hexa-dec-2-enoyl-ACP:NAD+ oxidoreductase (A-specific), EC 1.3.1.0
   NADH + H+ + 14-methyl-trans-hexa-dec-2-enoyl-ACP → NAD + 14-methyl-hexa-decanoyl-ACP  (cytosol)
   Genes: 1613__SBML_DOT(SBML_DOT__peg_._47

128. DNA replication
   → DNA replication  (cytosol)
   Genes: 1613__SBML_DOT(SBML_DOT__peg_._1634 and 1613__SBML_DOT(SBML_DOT__peg_._175 and 1613__SBML_DOT(SBML_DOT__peg_._284 and 1613__SBML_DOT(SBML_DOT__peg_._395 and 1613__SBML_DOT(SBML_DOT__peg_._410 and 1613__SBML_DOT(SBML_DOT__peg_._590 and 1613__SBML_DOT(SBML_DOT__peg_._591 and 1613__SBML_DOT(SBML_DOT__peg_._595 and 1613__SBML_DOT(SBML_DOT__peg_._612 and 1613__SBML_DOT(SBML_DOT__peg_._621 and 1613__SBML_DOT(SBML_DOT__peg_._622 and 1613__SBML_DOT(SBML_DOT__peg_._627 and 1613__SBML_DOT(SBML_DOT__peg_._79 and 1613__SBML_DOT(SBML_DOT__peg_._85 and 1613__SBML_DOT(SBML_DOT__peg_._910 and 1613__SBML_DOT(SBML_DOT__peg_._912 and 1613__SBML_DOT(SBML_DOT__peg_._913 and 1613__SBML_DOT(SBML_DOT__peg_._916 and 1613__SBML_DOT(SBML_DOT__peg_._917

129. ATP:guanidinoethyyl-methyl-phosphate phosphotransferase, EC 2.7.3.7
   ATP + Guanidinoethyl methyl phosphate ⇌ ADP + H+ + N'-Phosphoguanidinoethyl methyl phosphate  (cytosol)
   Genes: 1613__SBML_DOT(SBML_DOT__peg_._74

130. O-Succinylbenzoyl-CoA 1,4-dihydroxy-2-naphthoate-lyase, EC 4.1.3.36
   Succinylbenzoyl-CoA → CoA + 1-4-Dihydroxy-2-naphthoate  (cytosol)
   Genes: 1613__SBML_DOT(SBML_DOT__peg_._799

131. ATP:D-ribose-5-phosphate 1-phosphotransferase, EC 2.7.1.18
   ATP + H+ + ribose-5-phosphate ⇌ ADP + Ribose 1,5-bisphosphate  (cytosol)
   Genes: 1613__SBML_DOT(SBML_DOT__peg_._431

132. isopentadecanoyl-lipoteichoic acid synthesis (n=24), linked, glucose substituted, EC 2.4.1.52
   24 UDP-glucose + Isopentadecanoyllipoteichoic acid (n=24), linked, unsubstituted ⇌ 24 UDP + Isopentadecanoyllipoteichoic acid (n=24), linked, glucose substituted  (cytosol)
   Genes: 1613__SBML_DOT(SBML_DOT__peg_._962 or 1613__SBML_DOT(SBML_DOT__peg_._963

133. rxn03463, EC 2.4.99.8
   CMP-N-acetylneuraminate + GT1a ⇌ CMP + H+ + GQ1  (cytosol)
   Genes: 1613__SBML_DOT(SBML_DOT__peg_._387

134. Acylneuraminyl hydrolase, EC 3.2.1.18
   Neu5Ac + GT1b ⇌ H2O + GQ1  (cytosol)
   Genes: 1613__SBML_DOT(SBML_DOT__peg_._1595

135. Lactose galactohydrolase, EC 3.2.1.108, 3.2.1.23
   H2O + LACT ⇌ D-Glucose + Galactose  (cytosol)
   Genes: 1613__SBML_DOT(SBML_DOT__peg_._752 or 1613__SBML_DOT(SBML_DOT__peg_._94 or 1613__SBML_DOT(SBML_DOT__peg_._753 or 1613__SBML_DOT(SBML_DOT__peg_._94

136. D-glucose aldose-ketose-isomerase, EC 5.3.1.5
   D-Glucose ⇌ D-Fructose  (cytosol)
   Genes: 1613__SBML_DOT(SBML_DOT__peg_._1282 or 1613__SBML_DOT(SBML_DOT__peg_._1283 or 1613__SBML_DOT(SBML_DOT__peg_._1592 or 1613__SBML_DOT(SBML_DOT__peg_._1860 or 1613__SBML_DOT(SBML_DOT__peg_._414

137. ATP:D-fructose 6-phosphotransferase, EC 2.7.1.1, 2.7.1.4
   ATP + D-Fructose ⇌ ADP + H+ + D-fructose-6-phosphate  (cytosol)
   Genes: 1613__SBML_DOT(SBML_DOT__peg_._1284

138. ITP:D-fructose-6-phosphate 1-phosphotransferase, EC 2.7.1.11
   ITP + D-fructose-6-phosphate ⇌ H+ + IDP + D-fructose-1,6-bisphosphate  (cytosol)
   Genes: 1613__SBML_DOT(SBML_DOT__peg_._1323 or 1613__SBML_DOT(SBML_DOT__peg_._1601

139. UTP:D-fructose-6-phosphate 1-phosphotransferase, EC 2.7.1.11
   UTP + D-fructose-6-phosphate ⇌ UDP + H+ + D-fructose-1,6-bisphosphate  (cytosol)
   Genes: 1613__SBML_DOT(SBML_DOT__peg_._1323 or 1613__SBML_DOT(SBML_DOT__peg_._1601

140. ADP:D-fructose-6-phosphate 1-phosphotransferase, EC 2.7.1.146
   ADP + D-fructose-6-phosphate ⇌ AMP + 2 H+ + D-fructose-1,6-bisphosphate  (cytosol)
   Genes: 1613__SBML_DOT(SBML_DOT__peg_._1279 or 1613__SBML_DOT(SBML_DOT__peg_._1430 or 1613__SBML_DOT(SBML_DOT__peg_._1434

141. CTP:D-fructose-6-phosphate 1-phosphotransferase, EC 2.7.1.11
   CTP + D-fructose-6-phosphate ⇌ H+ + CDP + D-fructose-1,6-bisphosphate  (cytosol)
   Genes: 1613__SBML_DOT(SBML_DOT__peg_._1323 or 1613__SBML_DOT(SBML_DOT__peg_._1601

142. D-mannose-6-phosphate aldose-ketose-isomerase, EC 5.3.1.8
   D-mannose-6-phosphate ⇌ D-fructose-6-phosphate  (cytosol)
   Genes: 1613__SBML_DOT(SBML_DOT__peg_._1543

143. D-glucose-6-phosphate aldose-ketose-isomerase, EC 5.3.1.9
   D-glucose-6-phosphate ⇌ D-fructose-6-phosphate  (cytosol)
   Genes: 1613__SBML_DOT(SBML_DOT__peg_._1282 or 1613__SBML_DOT(SBML_DOT__peg_._1283 or 1613__SBML_DOT(SBML_DOT__peg_._1592 or 1613__SBML_DOT(SBML_DOT__peg_._1860 or 1613__SBML_DOT(SBML_DOT__peg_._414

144. beta-glucosidase (methyl-alpha-D-glucoside), EC 3.2.1.21
   H2O + alpha-Methyl-D-glucoside ⇌ D-Glucose + Methanol  (cytosol)
   Genes: 1613__SBML_DOT(SBML_DOT__peg_._1595